# Propanoate metabolism - Zymomonas mobilis subsp. mobilis NCIMB 11163
KEGG pathway zmn00640
Organism: Zymomonas mobilis subsp. mobilis NCIMB 11163 (Prokaryotes > Bacteria > Alphaproteobacteria > Zymomonas)
The steps and any description are KEGG's general ones. This genome's genes are matched to them by orthology.
Class: Metabolism > Carbohydrate metabolism

Reactions
* (Z)-But-2-ene-1,2,3-tricarboxylate <=> (2S,3R)-3-Hydroxybutane-1,2,3-tricarboxylate. (2S,3R)-3-Hydroxybutane-1,2,3-tricarboxylate <=> (Z)-But-2-ene-1,2,3-tricarboxylate + H2O (R04425, EC 4.2.1.99). Catalysed by aconitate hydratase A / 2-methylisocitrate dehydratase: Za10_0710.
* 2-Oxobutanoate <=> Propanoyl-CoA. 2-Oxobutanoate + CoA <=> Propanoyl-CoA + Formate (R06987, EC 2.3.1.54). Catalysed by formate C-acetyltransferase: Za10_1639.
* Enzyme N6-(dihydrolipoyl)lysine => Enzyme N6-(lipoyl)lysine. Enzyme N6-(dihydrolipoyl)lysine + NAD+ <=> Enzyme N6-(lipoyl)lysine + NADH + H+ (R07618, EC 1.8.1.4). Catalysed by dihydrolipoyl dehydrogenase: Za10_0743.
* Acetyl-CoA => Malonyl-CoA. ATP + Acetyl-CoA + HCO3- <=> ADP + Orthophosphate + Malonyl-CoA (R00742, EC 6.4.1.2). Catalysed by acetyl-CoA carboxylase, biotin carboxylase subunit: Za10_0539; acetyl-CoA carboxylase carboxyl transferase subunit alpha: Za10_0659; acetyl-CoA carboxylase carboxyl transferase subunit beta: Za10_0674; acetyl-CoA carboxylase biotin carboxyl carrier protein: Za10_0538.
* Succinate <=> Succinyl-CoA. ATP + Succinate + CoA <=> ADP + Orthophosphate + Succinyl-CoA (R00405, EC 6.2.1.5). Catalysed by succinyl-CoA synthetase alpha subunit: Za10_0687; succinyl-CoA synthetase beta subunit: Za10_1718.
* Methylglyoxal => Hydroxyacetone. Methylglyoxal + NADPH + H+ <=> Hydroxyacetone + NADP+ (R02528, EC 1.1.1.-). Catalysed by NADP-dependent alcohol dehydrogenase: Za10_1455.
